# Metabolic pathways - Rhopilema esculentum (part 6 of 8)
KEGG pathway res01100
Organism: Rhopilema esculentum (Eukaryotes > Animals > other Eumetazoa > Cnidarians)
Projected from a reference pathway through KEGG orthologs, so not all of it need apply to this organism.
Only part of this genome's gene assignments is listed here.

Further reactions:
* 2-Oxobutanoate <=> 2-(alpha-Hydroxypropyl)thiamine diphosphate. 2-Oxobutanoate + Thiamin diphosphate <=> 2-(alpha-Hydroxypropyl)thiamine diphosphate + CO2 (R10996, EC 1.2.4.4). Catalysed by 2-oxoisovalerate dehydrogenase E1 component subunit alpha: 135693612; 2-oxoisovalerate dehydrogenase E1 component subunit beta: 135685146.
* 2-(alpha-Hydroxypropyl)thiamine diphosphate <=> Enzyme N6-(S-propyldihydrolipoyl)lysine. 2-(alpha-Hydroxypropyl)thiamine diphosphate + Enzyme N6-(lipoyl)lysine <=> Enzyme N6-(S-propyldihydrolipoyl)lysine + Thiamin diphosphate (R10997, EC 1.2.4.4). Catalysed by 2-oxoisovalerate dehydrogenase E1 component subunit alpha: 135693612; 2-oxoisovalerate dehydrogenase E1 component subunit beta: 135685146.
* (S)-3-Methyl-2-oxopentanoic acid <=> [Dihydrolipoyllysine-residue (2-methylpropanoyl)transferase] S-(2-methylbutanoyl)dihydrolipoyllysine. (S)-3-Methyl-2-oxopentanoic acid + Enzyme N6-(lipoyl)lysine <=> [Dihydrolipoyllysine-residue (2-methylpropanoyl)transferase] S-(2-methylbutanoyl)dihydrolipoyllysine + CO2 (R04225, EC 1.2.4.4). Catalysed by 2-oxoisovalerate dehydrogenase E1 component subunit alpha: 135693612; 2-oxoisovalerate dehydrogenase E1 component subunit beta: 135685146.
* (S)-2-Methylbutanoyl-CoA <=> [Dihydrolipoyllysine-residue (2-methylpropanoyl)transferase] S-(2-methylbutanoyl)dihydrolipoyllysine. (S)-2-Methylbutanoyl-CoA + Enzyme N6-(dihydrolipoyl)lysine <=> CoA + [Dihydrolipoyllysine-residue (2-methylpropanoyl)transferase] S-(2-methylbutanoyl)dihydrolipoyllysine (R03174, EC 2.3.1.168). Catalysed by 2-oxoisovalerate dehydrogenase E2 component (dihydrolipoyl transacylase): 135694454.
* D-Fructose <=> D-Fructose 6-phosphate. ATP + D-Fructose <=> ADP + D-Fructose 6-phosphate (R00760, EC 2.7.1.1). Catalysed by hexokinase: 135695943.
* D-Fructose <=> D-Fructose 1-phosphate. ATP + D-Fructose <=> ADP + D-Fructose 1-phosphate (R00866, EC 2.7.1.3). Catalysed by ketohexokinase: 135684380.
* D-Fructose 1-phosphate <=> Glycerone phosphate. D-Fructose 1-phosphate <=> Glycerone phosphate + D-Glyceraldehyde (R02568, EC 4.1.2.13). Catalysed by fructose-bisphosphate aldolase, class I: 135683739.
* alpha-D-Glucose <=> beta-D-Glucose (R01602, EC 5.1.3.3). Catalysed by aldose 1-epimerase: 135688707.
* beta-D-Glucose <=> beta-D-Glucose 6-phosphate. ATP + beta-D-Glucose <=> ADP + beta-D-Glucose 6-phosphate (R01600, EC 2.7.1.1). Catalysed by hexokinase: 135695943.
* beta-D-Glucose <=> beta-D-Glucose 6-phosphate. beta-D-Glucose + ADP <=> beta-D-Glucose 6-phosphate + AMP (R09086, EC 2.7.1.147). Catalysed by ADP-dependent glucokinase: 135690267, 135693827, 135695266.
* alpha-D-Glucose 6-phosphate <=> alpha-D-Glucose. alpha-D-Glucose 6-phosphate + H2O <=> alpha-D-Glucose + Orthophosphate (R01788, EC 3.1.3.9). Catalysed by glucose-6-phosphatase: 135690738.
* (Man)1 (Ser/Thr)1 <=> (GlcNAc)1 (Man)1 (Ser/Thr)1. UDP-N-acetyl-D-glucosamine + G13027 <=> UDP + G13026 (R07619, EC 2.4.1.-). Catalysed by beta-1,2-N-acetylglucosaminyltransferase: 135688533, 135691837.
* CTP <=> CMP. CTP + H2O <=> CMP + Diphosphate (R00515, EC 3.6.1.9). Catalysed by ectonucleotide pyrophosphatase/phosphodiesterase family member 1/3: 135687033.
* CMP <=> Cytidine. CMP + H2O <=> Cytidine + Orthophosphate (R00511, EC 3.1.3.5, 3.1.3.91). Catalysed by 5'-nucleotidase: 135684557, 135690653; 5'-nucleotidase: 135684597, 135685102, 135691383, 135691385; 7-methylguanosine nucleotidase: 135681353.
* Uracil <=> Pseudouridine 5'-phosphate. Uracil + D-Ribose 5-phosphate <=> Pseudouridine 5'-phosphate + H2O (R01055, EC 4.2.1.70). Catalysed by pseudouridylate synthase / pseudouridine kinase: 135689553.
* CMP <=> Cytidine. ATP + Cytidine <=> ADP + CMP (R00513, EC 2.7.1.48). Catalysed by uridine kinase: 135689126, 135693322.
* CMP <=> Cytidine. UTP + Cytidine <=> UDP + CMP (R00516). Catalysed by uridine kinase: 135689126, 135693322.
* CMP <=> Cytidine. GTP + Cytidine <=> GDP + CMP (R00517, EC 2.7.1.48). Catalysed by uridine kinase: 135689126, 135693322.
* CMP <=> Cytidine. dATP + Cytidine <=> dADP + CMP (R01548). Catalysed by uridine kinase: 135689126, 135693322.
* CMP <=> Cytidine. dGTP + Cytidine <=> dGDP + CMP (R02091). Catalysed by uridine kinase: 135689126, 135693322.
* CMP <=> Cytidine. dCTP + Cytidine <=> dCDP + CMP (R02371). Catalysed by uridine kinase: 135689126, 135693322.
* CMP <=> Cytidine. dUTP + Cytidine <=> dUDP + CMP (R02372). Catalysed by uridine kinase: 135689126, 135693322.
* CTP <=> CDP. CTP + H2O <=> CDP + Orthophosphate (R00569, EC 3.6.1.5). Catalysed by apyrase: 135693085, 135696300.
* CDP <=> CMP. ATP + CMP <=> ADP + CDP (R00512, EC 2.7.4.14). Catalysed by UMP-CMP kinase: 135694942.
* CDP <=> CMP. CDP + H2O <=> CMP + Orthophosphate (R00514, EC 3.6.1.5). Catalysed by apyrase: 135693085, 135696300.
* dCTP <=> dCMP. dCTP + H2O <=> dCMP + Diphosphate (R01668, EC 3.6.1.12). Catalysed by dCTP diphosphatase: 135683187.
* UTP <=> UDP. UTP + H2O <=> UDP + Orthophosphate (R00159, EC 3.6.1.5). Catalysed by apyrase: 135693085, 135696300.
* dUDP <=> dUMP. ATP + dUMP <=> ADP + dUDP (R02098, EC 2.7.4.9). Catalysed by dTMP kinase: 135684203.
* dUMP <=> dCMP. dCMP + H2O <=> dUMP + Ammonia (R01663, EC 3.5.4.12). Catalysed by dCMP deaminase: 135686860.
* D-Proline <=> 1-Pyrroline-2-carboxylate. D-Proline + Oxygen <=> 1-Pyrroline-2-carboxylate + Hydrogen peroxide (R02894, EC 1.4.3.3). Catalysed by D-amino-acid oxidase: 135683803.
* (S)-2,3,4,5-Tetrahydropyridine-2-carboxylate <=> L-Pipecolate. L-Pipecolate + Oxygen <=> (S)-2,3,4,5-Tetrahydropyridine-2-carboxylate + Hydrogen peroxide (R02204, EC 1.5.3.7). Catalysed by sarcosine oxidase / L-pipecolate oxidase: 135683811, 135683994.
* L-Serine <=> Dehydroalanine. L-Serine <=> Dehydroalanine + H2O (R00590, EC 4.3.1.17). Catalysed by L-serine/L-threonine ammonia-lyase: 135683120.
* L-Serine <=> L-Cysteine. L-Serine + Hydrogen sulfide <=> L-Cysteine + H2O (R00891, EC 4.2.1.22). Catalysed by cystathionine beta-synthase: 135684191.
* L-Serine <=> 5,10-Methylenetetrahydromethanopterin. L-Serine + 5,6,7,8-Tetrahydromethanopterin <=> 5,10-Methylenetetrahydromethanopterin + Glycine + H2O (R09099, EC 2.1.2.1). Catalysed by glycine hydroxymethyltransferase: 135682025, 135692113.
* UDP-N-acetyl-alpha-D-glucosamine <=> Chitin. UDP-N-acetyl-alpha-D-glucosamine + Chitin <=> UDP + Chitin (R02335, EC 2.4.1.16). Catalysed by chitin synthase: 135693972.
* Chitin <=> N-Acetyl-D-glucosamine. Chitin + H2O <=> N-Acetyl-D-glucosamine + Chitin (R01206, EC 3.2.1.14). Catalysed by chitinase: 135683198, 135685399.
* N-Acetyl-D-glucosamine <=> N-Acetyl-D-mannosamine (R01207, EC 5.1.3.8). Catalysed by N-acylglucosamine 2-epimerase: 135686707.
* Chitin <=> Chitobiose. Chitin + H2O <=> Chitobiose + Chitin (R02334, EC 3.2.1.14). Catalysed by chitinase: 135683198, 135685399.
* Chitobiose <=> N-Acetyl-D-glucosamine. Chitobiose + H2O <=> 2 N-Acetyl-D-glucosamine (R00022, EC 3.2.1.52). Catalysed by hexosaminidase: 135680745, 135680746, 135680860, 135682581, 135695858.
* Uroporphyrinogen I <=> Coproporphyrinogen I. Uroporphyrinogen I <=> Coproporphyrinogen I + 4 CO2 (R04972, EC 4.1.1.37). Catalysed by uroporphyrinogen decarboxylase: 135694615.
* Heme <=> Biliverdin. Heme + 3 [Reduced NADPH---hemoprotein reductase] + 3 Oxygen <=> Biliverdin + CO + Fe2+ + 3 [Oxidized NADPH---hemoprotein reductase] + 3 H2O (R00311, EC 1.14.14.18). Catalysed by heme oxygenase 2: 135692285.
* Heme <=> Cytochrome c. Cytochrome c <=> Apocytochrome c + Heme (R02480, EC 4.4.1.17). Catalysed by cytochrome c heme-lyase: 135695033.
* Heme <=> Heme O. Heme + H2O + trans,trans-Farnesyl diphosphate <=> Heme O + Diphosphate (R07411, EC 2.5.1.141). Catalysed by heme o synthase: 135691773.
* Heme O <=> Heme A. Heme O + H2O + 2 Acceptor <=> Heme A + 2 Reduced acceptor (R07412, EC 1.17.99.9). Catalysed by heme a synthase: 135696221.
* L-Proline <=> Hydroxyproline. L-Proline + 2-Oxoglutarate + Oxygen <=> Hydroxyproline + Succinate + CO2 (R01252, EC 1.14.11.2). Catalysed by prolyl 4-hydroxylase: 135681147, 135681902, 135688021, 135689453, 135689568, 135689569.
* Hydroxyproline <=> L-1-Pyrroline-3-hydroxy-5-carboxylate. Hydroxyproline + NAD+ <=> L-1-Pyrroline-3-hydroxy-5-carboxylate + NADH + H+ (R03291, EC 1.5.1.2). Catalysed by pyrroline-5-carboxylate reductase: 135685433, 135686130, 135686314.
* Hydroxyproline <=> L-1-Pyrroline-3-hydroxy-5-carboxylate. Hydroxyproline + NADP+ <=> L-1-Pyrroline-3-hydroxy-5-carboxylate + NADPH + H+ (R03293, EC 1.5.1.2). Catalysed by pyrroline-5-carboxylate reductase: 135685433, 135686130, 135686314.
* Hydroxyproline <=> L-1-Pyrroline-3-hydroxy-5-carboxylate. Hydroxyproline + Quinone <=> L-1-Pyrroline-3-hydroxy-5-carboxylate + Hydroquinone (R03295, EC 1.5.5.3). Catalysed by hydroxyproline dehydrogenase: 135683123.
* alpha-D-Ribose 1-phosphate <=> D-Ribose 5-phosphate (R01057, EC 5.4.2.2, 5.4.2.7). Catalysed by phosphoglucomutase: 135695086; phosphoglucomutase / phosphopentomutase: 135686486.
* UMP <=> UTP. UTP + H2O <=> UMP + Diphosphate (R00662, EC 3.6.1.9). Catalysed by ectonucleotide pyrophosphatase/phosphodiesterase family member 1/3: 135687033.
* UMP <=> Uridine. UMP + H2O <=> Uridine + Orthophosphate (R00963, EC 3.1.3.5). Catalysed by 5'-nucleotidase: 135684557, 135690653; 5'-nucleotidase: 135684597, 135685102, 135691383, 135691385.
* UMP <=> Uracil. UMP + Diphosphate <=> Uracil + 5-Phospho-alpha-D-ribose 1-diphosphate (R00966, EC 2.4.2.9). Catalysed by uracil phosphoribosyltransferase: 135682244, 135682246, 135695616.
* UMP <=> Uridine. UTP + Uridine <=> UDP + UMP (R00967). Catalysed by uridine kinase: 135689126, 135693322.
* UMP <=> Uridine. GTP + Uridine <=> GDP + UMP (R00968, EC 2.7.1.48). Catalysed by uridine kinase: 135689126, 135693322.
* UMP <=> Uridine. ITP + Uridine <=> IDP + UMP (R00970). Catalysed by uridine kinase: 135689126, 135693322.
* UMP <=> Uridine. dGTP + Uridine <=> dGDP + UMP (R01880). Catalysed by uridine kinase: 135689126, 135693322.
* UMP <=> Uridine. dTTP + Uridine <=> dTDP + UMP (R02097). Catalysed by uridine kinase: 135689126, 135693322.
* UMP <=> Uridine. dCTP + Uridine <=> dCDP + UMP (R02327). Catalysed by uridine kinase: 135689126, 135693322.
* UMP <=> Uridine. dUTP + Uridine <=> dUDP + UMP (R02332). Catalysed by uridine kinase: 135689126, 135693322.
* Riboflavin <=> FMN. FMN + H2O <=> Riboflavin + Orthophosphate (R00548, EC 3.1.3.2). Catalysed by tartrate-resistant acid phosphatase type 5: 135686564, 135690639; low molecular weight phosphotyrosine protein phosphatase: 135685541; lysosomal acid phosphatase: 135681399.
* FAD <=> FMN. FAD + H2O <=> AMP + FMN (R00160, EC 3.6.1.9). Catalysed by ectonucleotide pyrophosphatase/phosphodiesterase family member 1/3: 135687033.
* Thiamin diphosphate <=> Thiamin monophosphate. Thiamin diphosphate + H2O <=> Thiamin monophosphate + Orthophosphate (R00615, EC 3.6.1.15). Catalysed by nucleoside-triphosphatase: 135681164.
* Thiamin diphosphate <=> Thiamin triphosphate. Thiamin diphosphate + ADP <=> Thiamin triphosphate + AMP (R11319, EC 2.7.4.3). Catalysed by adenylate kinase: 135683862, 135689973, 135694017.
* 1-Phosphatidyl-D-myo-inositol <=> Inositol 1-phosphate. 1-Phosphatidyl-D-myo-inositol + H2O <=> Inositol 1-phosphate + 1,2-Diacyl-sn-glycerol (R03332, EC 3.1.4.11). Catalysed by phosphatidylinositol phospholipase C, gamma-1: 135691366; phosphatidylinositol phospholipase C, delta: 135691656, 135694487; phosphatidylinositol phospholipase C, beta: 135681221, 135681737.
* Inositol 1-phosphate <=> myo-Inositol. Inositol 1-phosphate + H2O <=> myo-Inositol + Orthophosphate (R01185, EC 3.1.3.25). Catalysed by myo-inositol-1(or 4)-monophosphatase: 135691312.
* myo-Inositol <=> 2,4,6/3,5-Pentahydroxycyclohexanone. myo-Inositol + NAD+ <=> 2,4,6/3,5-Pentahydroxycyclohexanone + NADH + H+ (R01183, EC 1.1.1.18). Catalysed by myo-inositol 2-dehydrogenase / D-chiro-inositol 1-dehydrogenase: 135688546.
* myo-Inositol + CDP-diacylglycerol <=> 1-Phosphatidyl-D-myo-inositol. CDP-diacylglycerol + myo-Inositol <=> CMP + 1-Phosphatidyl-D-myo-inositol (R01802, EC 2.7.8.11). Catalysed by CDP-diacylglycerol--inositol 3-phosphatidyltransferase: 135683692.
* 1-Phosphatidyl-D-myo-inositol <=> 1-Phosphatidyl-1D-myo-inositol 3-phosphate. ATP + 1-Phosphatidyl-D-myo-inositol <=> ADP + 1-Phosphatidyl-1D-myo-inositol 3-phosphate (R03362, EC 2.7.1.137, 2.7.1.154). Catalysed by phosphatidylinositol 3-kinase: 135687183; phosphatidylinositol-4-phosphate 3-kinase: 135690821.
* 1-Phosphatidyl-D-myo-inositol <=> 1-Phosphatidyl-1D-myo-inositol 3-phosphate. 1-Phosphatidyl-1D-myo-inositol 3-phosphate + H2O <=> 1-Phosphatidyl-D-myo-inositol + Orthophosphate (R03363, EC 3.1.3.67). Catalysed by phosphatidylinositol-3,4,5-trisphosphate 3-phosphatase and dual-specificity protein phosphatase PTEN: 135681007.
* 1-Phosphatidyl-D-myo-inositol <=> 1-Phosphatidyl-1D-myo-inositol 4-phosphate. 1-Phosphatidyl-1D-myo-inositol 4-phosphate + H2O <=> 1-Phosphatidyl-D-myo-inositol + Orthophosphate (R11680, EC 3.1.3.-). Catalysed by phosphatidylinositol 4-phosphatase: 135691128; phosphatidylinositol 4-phosphatase: 135695804.
* 1-Phosphatidyl-1D-myo-inositol 4-phosphate <=> 1-Phosphatidyl-D-myo-inositol 4,5-bisphosphate. 1-Phosphatidyl-D-myo-inositol 4,5-bisphosphate + H2O <=> 1-Phosphatidyl-1D-myo-inositol 4-phosphate + Orthophosphate (R04404, EC 3.1.3.36). Catalysed by inositol polyphosphate 5-phosphatase INPP5B/F: 135685225; inositol polyphosphate 5-phosphatase INPP5E: 135693961; synaptojanin: 135681040.
* 1-Phosphatidyl-1D-myo-inositol 4-phosphate <=> 1-Phosphatidyl-1D-myo-inositol 3,4-bisphosphate. ATP + 1-Phosphatidyl-1D-myo-inositol 4-phosphate <=> ADP + 1-Phosphatidyl-1D-myo-inositol 3,4-bisphosphate (R05795, EC 2.7.1.154). Catalysed by phosphatidylinositol-4-phosphate 3-kinase: 135690821.
* 1-Phosphatidyl-1D-myo-inositol 3,4-bisphosphate <=> 1-Phosphatidyl-1D-myo-inositol 3-phosphate. 1-Phosphatidyl-1D-myo-inositol 3,4-bisphosphate + H2O <=> 1-Phosphatidyl-1D-myo-inositol 3-phosphate + Orthophosphate (R07299, EC 3.1.3.66). Catalysed by inositol polyphosphate-4-phosphatase: 135686862.
* (GlcN)1 (Ino-P)1 <=> 6-(alpha-D-glucosaminyl)-1D-myo-inositol. G00144 + H2O <=> 6-(alpha-D-glucosaminyl)-1D-myo-inositol + Phosphatidate (R06623, EC 3.1.4.50). Catalysed by glycosylphosphatidylinositol phospholipase D: 135684240.
* (GlcN)1 (Ino(acyl)-P)1 (Man)3 (EtN)1 (P)1 <=> (GlcN)1 (Ino(acyl)-P)1 (Man)4 (EtN)1 (P)1. Dolichyl phosphate D-mannose + G00149 <=> Dolichyl phosphate + G00140 (R07129, EC 2.4.1.-). Catalysed by GPI mannosyltransferase 4: 135686893.
* (GlcN)1 (Ino(acyl)-P)1 (Man)4 (EtN)1 (P)1 <=> (GlcN)1 (Ino(acyl)-P)1 (Man)4 (EtN)2 (P)2. Phosphatidylethanolamine + G00140 <=> 1,2-Diacyl-sn-glycerol + G00141 (R05923, EC 2.7.-.-). Catalysed by GPI ethanolamine phosphate transferase 2/3 subunit F: 135693599; GPI ethanolamine phosphate transferase 3 subunit O: 135687808.
* (GlcN)1 (Ino(acyl)-P)1 (Man)4 (EtN)2 (P)2 <=> (GlcN)1 (Ino(acyl)-P)1 (Man)4 (EtN)3 (P)3. Phosphatidylethanolamine + G00141 <=> 1,2-Diacyl-sn-glycerol + G00151 (R05924, EC 2.7.-.-). Catalysed by GPI ethanolamine phosphate transferase 2/3 subunit F: 135693599.
* 2-Polyprenyl-6-methoxyphenol <=> 2-Polyprenyl-6-methoxy-1,4-benzoquinone. 2-Polyprenyl-6-methoxyphenol + Oxygen <=> 2-Polyprenyl-6-methoxy-1,4-benzoquinone + H2O (R08773, EC 1.14.13.-). Catalysed by 4-hydroxy-3-polyprenylbenzoate 5-hydroxylase / 2-methoxy-6-polyprenylphenol 4-hydroxylase: 135689808.
* 2-Polyprenyl-6-methoxy-1,4-benzoquinone <=> 2-Polyprenyl-3-methyl-6-methoxy-1,4-benzoquinone. 2-Polyprenyl-6-methoxy-1,4-benzoquinone + S-Adenosyl-L-methionine <=> 2-Polyprenyl-3-methyl-6-methoxy-1,4-benzoquinone + S-Adenosyl-L-homocysteine (R08774). Catalysed by 2-methoxy-6-polyprenyl-1,4-benzoquinol methylase: 135683281.
* 2-Polyprenyl-3-methyl-6-methoxy-1,4-benzoquinone <=> 2-Polyprenyl-3-methyl-5-hydroxy-6-methoxy-1,4-benzoquinone. 2-Polyprenyl-3-methyl-6-methoxy-1,4-benzoquinone + Reduced acceptor + Oxygen <=> 2-Polyprenyl-3-methyl-5-hydroxy-6-methoxy-1,4-benzoquinone + Acceptor + H2O (R08775, EC 1.14.13.-). Catalysed by 3-demethoxyubiquinol 3-hydroxylase: 135692184.
* L-Homocysteine <=> L-Methionine. S-Methyl-L-methionine + L-Homocysteine <=> 2 L-Methionine (R11063, EC 2.1.1.10). Catalysed by homocysteine S-methyltransferase: 135684757.
* UDP-glucose <=> D-Glucose 1-phosphate. UDP-glucose + H2O <=> UMP + D-Glucose 1-phosphate (R00287, EC 3.6.1.9). Catalysed by ectonucleotide pyrophosphatase/phosphodiesterase family member 1/3: 135687033.
* Sucrose <=> D-Glucose + D-Fructose. Sucrose + H2O <=> D-Fructose + D-Glucose (R00801, EC 3.2.1.20). Catalysed by alpha-glucosidase: 135691544, 135696330; lysosomal alpha-glucosidase: 135689641.
* alpha,alpha-Trehalose <=> D-Glucose. alpha,alpha-Trehalose + H2O <=> 2 D-Glucose (R00010, EC 3.2.1.28). Catalysed by alpha,alpha-trehalase: 135686342.
* Cellulose <=> Cellodextrin. Cellulose + H2O <=> Cellulose + Cellodextrin (R11307, EC 3.2.1.4). Catalysed by endoglucanase: 135686911.
* Cellodextrin <=> Cellobiose (R11308, EC 3.2.1.4). Catalysed by endoglucanase: 135686911.
* UDP-glucuronate <=> D-Glucuronate. UDP-glucuronate + H2O <=> UDP + D-Glucuronate (R08615, EC 2.4.1.17). Catalysed by glucuronosyltransferase: 135686780, 135687252, 135689825, 135689826, 135689827, 135689828, 135689829, 135689887.
* D-Glucuronolactone <=> D-Glucarate. D-Glucuronolactone + NAD+ + 2 H2O <=> D-Glucarate + NADH + H+ (R02957, EC 1.2.1.3). Catalysed by aldehyde dehydrogenase (NAD+): 135682462, 135683894, 135683895, 135687782, 135687824; aldehyde dehydrogenase family 9 member A1: 135693315; aldehyde dehydrogenase family 7 member A1: 135687624.
* L-Arabitol <=> L-Arabinose. L-Arabitol + NAD+ <=> L-Arabinose + NADH + H+ (R01758, EC 1.1.1.21). Catalysed by aldehyde reductase: 135689210, 135689265.
* L-Arabitol <=> L-Arabinose. L-Arabitol + NADP+ <=> L-Arabinose + NADPH + H+ (R01759, EC 1.1.1.21). Catalysed by aldehyde reductase: 135689210, 135689265.
* (GlcNAc)3 (Man)3 (Asn)1 <=> (GlcNAc)3 (LFuc)1 (Man)3 (Asn)1. GDP-L-fucose + G00014 <=> GDP + G10770 (R09319, EC 2.4.1.68). Catalysed by glycoprotein 6-alpha-L-fucosyltransferase: 135681542.
* (Gal)1 (GlcNAc)3 (LFuc)1 (Man)3 (Asn)1 <=> (Gal)1 (GlcNAc)2 (LFuc)1 (Man)3 (Asn)1. G13057 + H2O <=> N-Acetyl-D-glucosamine + G13058 (R09323, EC 3.2.1.52). Catalysed by hexosaminidase: 135685230, 135685525.
* Indole-3-acetaldehyde <=> Indole-3-acetate. Indole-3-acetaldehyde + NAD+ + H2O <=> Indole-3-acetate + NADH + H+ (R02678, EC 1.2.1.3). Catalysed by aldehyde dehydrogenase (NAD+): 135682462, 135683894, 135683895, 135687782, 135687824; aldehyde dehydrogenase family 9 member A1: 135693315; aldehyde dehydrogenase family 7 member A1: 135687624.
* L-Formylkynurenine <=> Formylanthranilate. L-Formylkynurenine + H2O <=> Formylanthranilate + L-Alanine (R03936, EC 3.7.1.3). Catalysed by kynureninase: 135689697.
* Formylanthranilate <=> Anthranilate. Formylanthranilate + H2O <=> Formate + Anthranilate (R00988, EC 3.5.1.9). Catalysed by arylformamidase: 135693202.
* Anthranilate <=> L-Kynurenine. L-Kynurenine + H2O <=> Anthranilate + L-Alanine (R00987, EC 3.7.1.3). Catalysed by kynureninase: 135689697.
* L-Kynurenine <=> 4-(2-Aminophenyl)-2,4-dioxobutanoate. L-Kynurenine + 2-Oxoglutarate <=> 4-(2-Aminophenyl)-2,4-dioxobutanoate + L-Glutamate (R01956, EC 2.6.1.7). Catalysed by kynurenine---oxoglutarate transaminase / cysteine-S-conjugate beta-lyase / glutamine---phenylpyruvate transaminase: 135694174.
* 3-Hydroxyanthranilate <=> Cinnavalininate. 2 3-Hydroxyanthranilate + 4 Oxygen <=> Cinnavalininate + 2 Superoxide + 2 Hydrogen peroxide + 2 H+ (R02670, EC 1.11.1.6). Catalysed by catalase: 135681695.
* Nicotinate D-ribonucleotide <=> Nicotinate. Nicotinate D-ribonucleotide + Diphosphate + ADP + Orthophosphate <=> Nicotinate + 5-Phospho-alpha-D-ribose 1-diphosphate + ATP + H2O + H+ (R01724, EC 6.3.4.21). Catalysed by nicotinate phosphoribosyltransferase: 135689602.
* Nicotinate D-ribonucleotide <=> Deamino-NAD+. Deamino-NAD+ + H2O <=> AMP + Nicotinate D-ribonucleotide (R03004, EC 3.6.1.22, 3.6.1.9). Catalysed by ectonucleotide pyrophosphatase/phosphodiesterase family member 1/3: 135687033; NAD+ diphosphatase: 135687047, 135687294.
* Nicotinate D-ribonucleotide <=> Nicotinate D-ribonucleoside. Nicotinate D-ribonucleotide + H2O <=> Nicotinate D-ribonucleoside + Orthophosphate (R03346, EC 3.1.3.5). Catalysed by 5'-nucleotidase: 135684557, 135690653; 5'-nucleotidase: 135684597, 135685102, 135691383, 135691385.
* Nicotinate D-ribonucleoside <=> Nicotinate. Nicotinate D-ribonucleoside + Orthophosphate <=> Nicotinate + alpha-D-Ribose 1-phosphate + H+ (R02295, EC 2.4.2.1). Catalysed by purine-nucleoside phosphorylase: 135690561.
* NAD+ <=> Nicotinamide. NAD+ + H2O <=> Nicotinamide + ADP-ribose (R00102, EC 3.2.2.6). Catalysed by ADP-ribosyl cyclase 1: 135687424; ADP-ribosyl cyclase 2: 135686012, 135686013.
* NAD+ <=> NADP+. ATP + NAD+ <=> ADP + NADP+ (R00104, EC 2.7.1.23). Catalysed by NAD+ kinase: 135688439.
* NAD+ <=> Nicotinamide. NAD+ + Histone N6-acetyl-L-lysine + H2O <=> Nicotinamide + Histone-L-lysine + O-Acetyl-ADP-ribose + H+ (R10633, EC 2.3.1.286). Catalysed by NAD-dependent protein deacetylase sirtuin 1: 135686261; NAD-dependent protein deacetylase sirtuin 2: 135685564; NAD-dependent protein deacetylase sirtuin 3: 135695658; NAD-dependent protein deacetylase/lipoamidase sirtuin 4: 135683644; NAD-dependent protein deacetylase sirtuin 6: 135687491, 135690941; NAD-dependent protein deacetylase sirtuin 7: 135687327.
* NAD+ <=> Nicotinamide. NAD+ + Protein N6-acetyl-L-lysine + H2O <=> Nicotinamide + Protein lysine + O-Acetyl-ADP-ribose + H+ (R10634, EC 2.3.1.286). Catalysed by NAD-dependent protein deacetylase sirtuin 1: 135686261; NAD-dependent protein deacetylase sirtuin 2: 135685564; NAD-dependent protein deacetylase sirtuin 3: 135695658; NAD-dependent protein deacetylase/lipoamidase sirtuin 4: 135683644; NAD-dependent protein deacetylase sirtuin 6: 135687491, 135690941; NAD-dependent protein deacetylase sirtuin 7: 135687327.
* NAD+ <=> NADP+. NADPH + NAD+ + H+ <=> NADP+ + NADH + H+ (R13176, EC 7.1.1.1). Catalysed by proton-translocating NAD(P)+ transhydrogenase: 135686559.
* dGDP <=> dGTP. dGTP + Pyruvate <=> dGDP + Phosphoenolpyruvate (R01858, EC 2.7.1.40). Catalysed by pyruvate kinase: 135690258.
* dGDP <=> dGMP. ATP + dGMP <=> ADP + dGDP (R02090, EC 2.7.4.8). Catalysed by guanylate kinase: 135681336.
* dCDP <=> dCMP. ATP + dCMP <=> ADP + dCDP (R01665, EC 2.7.4.14). Catalysed by UMP-CMP kinase: 135694942.
* dCDP <=> dCMP. dCDP + H2O <=> dCMP + Orthophosphate (R01667, EC 3.6.1.12). Catalysed by dCTP diphosphatase: 135683187.
* Links Enzyme N6-(lipoyl)lysine + 4-Methyl-2-oxopentanoate and [Dihydrolipoyllysine-residue (2-methylpropanoyl)transferase] S-(3-methylbutanoyl)dihydrolipoyllysine. 4-Methyl-2-oxopentanoate + Enzyme N6-(lipoyl)lysine <=> [Dihydrolipoyllysine-residue (2-methylpropanoyl)transferase] S-(3-methylbutanoyl)dihydrolipoyllysine + CO2 (R01702, EC 1.2.4.4). Catalysed by 2-oxoisovalerate dehydrogenase E1 component subunit alpha: 135693612; 2-oxoisovalerate dehydrogenase E1 component subunit beta: 135685146.
* Ascorbate <=> Dehydroascorbate. Oxygen + 2 Ascorbate <=> 2 Dehydroascorbate + 2 H2O (R00068, EC 1.10.3.3). Catalysed by L-ascorbate oxidase: 135692771.
* L-Arginine <=> N(omega)-Hydroxyarginine. L-Arginine + Oxygen + NADPH + H+ <=> N(omega)-Hydroxyarginine + NADP+ + H2O (R00558, EC 1.14.13.39). Catalysed by nitric-oxide synthase, brain: 135683007; nitric-oxide synthase, inducible: 135683698.
* N(omega)-Hydroxyarginine <=> Nitric oxide. NADPH + 2 N(omega)-Hydroxyarginine + 2 Oxygen + H+ <=> NADP+ + 2 Nitric oxide + 2 L-Citrulline + 2 H2O (R00111, EC 1.14.13.39). Catalysed by nitric-oxide synthase, brain: 135683007; nitric-oxide synthase, inducible: 135683698.
* 4-Guanidinobutanoate <=> 4-Aminobutanoate. L-Arginine + 4-Aminobutanoate <=> L-Ornithine + 4-Guanidinobutanoate (R01989, EC 2.1.4.1). Catalysed by glycine amidinotransferase: 135686936, 135686937.
* 4-Aminobutanoate <=> Homocarnosine. Homocarnosine + H2O <=> 4-Aminobutanoate + L-Histidine (R01992, EC 3.4.13.18). Catalysed by cytosolic nonspecific dipeptidase: 135695421.
* 4-Guanidinobutanoate <=> 4-Aminobutanoate. 4-Guanidinobutanoate + H2O <=> 4-Aminobutanoate + Urea (R01990, EC 3.5.3.7). Catalysed by taurocyamine/4-guanidinobutanoate/3-guanidinopropanoate hydrolase: 135683053, 135683426.
* D-Arginine <=> 5-Guanidino-2-oxopentanoate. D-Arginine + H2O + Oxygen <=> 5-Guanidino-2-oxopentanoate + Ammonia + Hydrogen peroxide (R02923, EC 1.4.3.3). Catalysed by D-amino-acid oxidase: 135683803.
* L-Citrulline <=> L-Arginine. 2 L-Arginine + 4 Oxygen + 3 NADPH + 3 H+ <=> 2 Nitric oxide + 2 L-Citrulline + 3 NADP+ + 4 H2O (R00557, EC 1.14.13.39). Catalysed by nitric-oxide synthase, brain: 135683007; nitric-oxide synthase, inducible: 135683698.
* Pyridoxal phosphate <=> Pyridoxamine phosphate. Pyridoxamine phosphate + H2O + Oxygen <=> Pyridoxal phosphate + Ammonia + Hydrogen peroxide (R00277, EC 1.4.3.5). Catalysed by pyridoxamine 5'-phosphate oxidase: 135682045, 135682047.
* Pyridoxamine phosphate <=> Pyridoxamine. ATP + Pyridoxamine <=> ADP + Pyridoxamine phosphate (R02493, EC 2.7.1.35). Catalysed by pyridoxine kinase: 135685420.
* Pyridoxamine phosphate <=> Pyridoxamine. Pyridoxamine + Orthophosphate <=> Pyridoxamine phosphate + H2O (R02494, EC 3.1.3.74). Catalysed by pyridoxal phosphate phosphatase PHOSPHO2: 135682124.
* D-Gluconic acid <=> D-Glucono-1,5-lactone. D-Glucono-1,5-lactone + H2O <=> D-Gluconic acid (R01519, EC 3.1.1.17). Catalysed by gluconolactonase: 135681144, 135681145.
* D-Gluconic acid <=> 6-Phospho-D-gluconate. ATP + D-Gluconic acid <=> ADP + 6-Phospho-D-gluconate (R01737, EC 2.7.1.12). Catalysed by gluconokinase: 135687165.
* O-Phospho-L-serine <=> L-Cysteine. O-Phospho-L-serine + Hydrogen sulfide <=> L-Cysteine + Orthophosphate (R07274, EC 2.5.1.47). Catalysed by cysteine synthase: 135689069.
* Tryptamine <=> Indole-3-acetaldehyde. Tryptamine + H2O + Oxygen <=> Indole-3-acetaldehyde + Ammonia + Hydrogen peroxide (R02173, EC 1.4.3.22, 1.4.3.4). Catalysed by monoamine oxidase: 135682505; diamine oxidase: 135692230, 135693617, 135693686.
* Pregnenolone <=> 3beta-Hydroxypregn-5-en-20-one sulfate. Pregnenolone + Sulfate <=> 3beta-Hydroxypregn-5-en-20-one sulfate + H2O (R08942, EC 3.1.6.2). Catalysed by steryl-sulfatase: 135683504, 135683505.
* 17alpha-Hydroxyprogesterone <=> Androstenedione. 17alpha-Hydroxyprogesterone + [Reduced NADPH---hemoprotein reductase] + Oxygen <=> Androstenedione + Acetate + [Oxidized NADPH---hemoprotein reductase] + H2O (R08518, EC 1.14.14.32). Catalysed by steroid 17alpha-monooxygenase / 17alpha-hydroxyprogesterone deacetylase: 135685504, 135686448, 135687123, 135689501, 135689767, 135689768, 135690225, 135694397, 135694459, 135695166, 135695610, 135696563.
* Androstenedione <=> 5alpha-Androstane-3,17-dione. 5alpha-Androstane-3,17-dione + NADP+ <=> Androstenedione + NADPH + H+ (R10242, EC 1.3.1.22). Catalysed by 3-oxo-5-alpha-steroid 4-dehydrogenase 1: 135688944.
* Androsterone <=> Androsterone glucuronide. Androsterone + UDP-glucuronate <=> Androsterone glucuronide + UDP (R02478, EC 2.4.1.17). Catalysed by glucuronosyltransferase: 135686780, 135687252, 135689825, 135689826, 135689827, 135689828, 135689829, 135689887.
* Dehydroepiandrosterone <=> Dehydroepiandrosterone sulfate. Dehydroepiandrosterone sulfate + H2O <=> Dehydroepiandrosterone + Sulfate (R03404, EC 3.1.6.2). Catalysed by steryl-sulfatase: 135683504, 135683505.
* Estrone <=> Estradiol-17beta. Estradiol-17beta + NAD+ <=> Estrone + NADH + H+ (R02352, EC 1.1.1.62). Catalysed by 17beta-estradiol 17-dehydrogenase / very-long-chain 3-oxoacyl-CoA reductase: 135680928.
* Estriol <=> 16alpha-Hydroxyestrone. Estriol + NAD+ <=> 16alpha-Hydroxyestrone + NADH + H+ (R04681, EC 1.1.1.62). Catalysed by 17beta-estradiol 17-dehydrogenase / very-long-chain 3-oxoacyl-CoA reductase: 135680928.
* Estriol <=> 16alpha-Hydroxyestrone. Estriol + NADP+ <=> 16alpha-Hydroxyestrone + NADPH + H+ (R04682, EC 1.1.1.62). Catalysed by 17beta-estradiol 17-dehydrogenase / very-long-chain 3-oxoacyl-CoA reductase: 135680928.
* Estrone <=> Estradiol-17beta. Estradiol-17beta + NADP+ <=> Estrone + NADPH + H+ (R02353, EC 1.1.1.62). Catalysed by 17beta-estradiol 17-dehydrogenase / very-long-chain 3-oxoacyl-CoA reductase: 135680928.
* Estrone <=> 16alpha-Hydroxyestrone. Estrone + H+ + Oxygen + NADPH <=> 16alpha-Hydroxyestrone + NADP+ + H2O (R02356, EC 1.14.14.1). Catalysed by cytochrome P450 family 3 subfamily A: 135684278, 135684281, 135684282, 135684284.
* Thymine <=> Thymidine. Thymidine + Orthophosphate <=> Thymine + 2-Deoxy-D-ribose 1-phosphate (R01570, EC 2.4.2.4). Catalysed by thymidine phosphorylase: 135696208.
* Thymidine <=> dTMP. ATP + Thymidine <=> ADP + dTMP (R01567, EC 2.7.1.21). Catalysed by thymidine kinase: 135691235, 135691675.
* dTMP <=> dTDP. dTDP + H2O <=> dTMP + Orthophosphate (R02092, EC 3.6.1.5). Catalysed by apyrase: 135693085, 135696300.
* dTDP <=> dTTP. dTTP + H2O <=> dTDP + Orthophosphate (R02095, EC 3.6.1.5). Catalysed by apyrase: 135693085, 135696300.
* dTTP <=> dTMP. dTTP + H2O <=> dTMP + Diphosphate (R11323, EC 3.6.1.9). Catalysed by ectonucleotide pyrophosphatase/phosphodiesterase family member 1/3: 135687033.
* Thymidine <=> dTMP. dTMP + H2O <=> Thymidine + Orthophosphate (R01569, EC 3.1.3.5, 3.1.3.89). Catalysed by 5'-nucleotidase: 135684557, 135690653; 5'-deoxynucleotidase: 135689990; 5'-nucleotidase: 135684597, 135685102, 135691383, 135691385.
* Biotin <=> Biotinyl-5'-AMP. ATP + Biotin <=> Diphosphate + Biotinyl-5'-AMP (R01074, EC 6.3.4.10, 6.3.4.11, 6.3.4.15, 6.3.4.9). Catalysed by biotin---protein ligase: 135685686.
* Biotinyl-5'-AMP <=> Holo-[carboxylase]. Biotinyl-5'-AMP + Apo-[carboxylase] <=> AMP + Holo-[carboxylase] (R05145, EC 6.3.4.10, 6.3.4.11, 6.3.4.15, 6.3.4.9). Catalysed by biotin---protein ligase: 135685686.
* HCO3- <=> CO2. HCO3- + H+ <=> CO2 + H2O (R10092, EC 4.2.1.1). Catalysed by carbonic anhydrase: 135681141, 135681905, 135682308; carbonic anhydrase 2: 135683467, 135683597.
* Maltose <=> D-Glucose. Maltose + H2O <=> 2 D-Glucose (R00028, EC 3.2.1.20). Catalysed by alpha-glucosidase: 135691544, 135696330; lysosomal alpha-glucosidase: 135689641.
* S-Adenosyl-L-homocysteine <=> S-Adenosyl-L-methionine. S-Adenosyl-L-methionine + Glycine <=> S-Adenosyl-L-homocysteine + Sarcosine (R00367, EC 2.1.1.20). Catalysed by glycine N-methyltransferase: 135689241.
* 6-Pyruvoyltetrahydropterin <=> 6-Lactoyl-5,6,7,8-tetrahydropterin. 6-Lactoyl-5,6,7,8-tetrahydropterin + NADP+ <=> 6-Pyruvoyltetrahydropterin + NADPH + H+ (R04285, EC 1.1.1.21). Catalysed by aldehyde reductase: 135689210, 135689265.
* 6-Lactoyl-5,6,7,8-tetrahydropterin <=> Tetrahydrobiopterin. Tetrahydrobiopterin + NADP+ <=> 6-Lactoyl-5,6,7,8-tetrahydropterin + NADPH + H+ (R01813, EC 1.1.1.153). Catalysed by sepiapterin reductase: 135686588.
* Tetrahydrobiopterin <=> Dihydrobiopterin. Dihydrobiopterin + NADH + H+ <=> Tetrahydrobiopterin + NAD+ (R01793, EC 1.5.1.34). Catalysed by dihydropteridine reductase: 135696315.
* 7,8-Dihydrobiopterin <=> Sepiapterin. 7,8-Dihydrobiopterin + NADP+ <=> Sepiapterin + NADPH + H+ (R02975, EC 1.1.1.153). Catalysed by sepiapterin reductase: 135686588.
* Tetrahydrobiopterin <=> Dihydrobiopterin. Dihydrobiopterin + NADPH + H+ <=> Tetrahydrobiopterin + NADP+ (R01794, EC 1.5.1.34). Catalysed by dihydropteridine reductase: 135696315.
* Tetrahydrobiopterin <=> 4a-Hydroxytetrahydrobiopterin. L-Phenylalanine + Tetrahydrobiopterin + Oxygen <=> L-Tyrosine + 4a-Hydroxytetrahydrobiopterin (R07211, EC 1.14.16.1). Catalysed by phenylalanine-4-hydroxylase: 135682684, 135691091.
* 4a-Hydroxytetrahydrobiopterin <=> Dihydrobiopterin. 4a-Hydroxytetrahydrobiopterin <=> Dihydrobiopterin + H2O (R04734, EC 4.2.1.96). Catalysed by 4a-hydroxytetrahydrobiopterin dehydratase: 135687742.
* Tetrahydrobiopterin <=> 6-(1'-Hydroxy-2'-oxopropyl)-tetrahydropterin. Tetrahydrobiopterin + NADP+ <=> 6-(1'-Hydroxy-2'-oxopropyl)-tetrahydropterin + NADPH + H+ (R11764, EC 1.1.1.21). Catalysed by aldehyde reductase: 135689210, 135689265.
* 6-(1'-Hydroxy-2'-oxopropyl)-tetrahydropterin <=> 6-Pyruvoyltetrahydropterin. 6-(1'-Hydroxy-2'-oxopropyl)-tetrahydropterin + NADP+ <=> 6-Pyruvoyltetrahydropterin + NADPH + H+ (R11763, EC 1.1.1.153). Catalysed by sepiapterin reductase: 135686588.
* Tetrahydrobiopterin <=> 7,8-Dihydrobiopterin. Tetrahydrobiopterin + NADP+ <=> 7,8-Dihydrobiopterin + NADPH + H+ (R11765, EC 1.5.1.3). Catalysed by dihydrofolate reductase: 135688105, 135688377.
* Tyramine <=> 4-Hydroxyphenylacetaldehyde. Tyramine + H2O + Oxygen <=> 4-Hydroxyphenylacetaldehyde + Ammonia + Hydrogen peroxide (R02382, EC 1.4.3.4). Catalysed by monoamine oxidase: 135682505.
